Pathway: Fatty acid metabolism - Methanosarcina flavescens
KEGG pathway mfz01212
Organism: Methanosarcina flavescens (Prokaryotes > Archaea > Methanobacteriota > Methanosarcina)
Derived from the reference map by orthology, which does not show that the pathway is active here.
Class: Pathway map

Reactions
  3-Oxohexanoyl-CoA <=> Butanoyl-CoA + Acetyl-CoA. Acetyl-CoA + Butanoyl-CoA <=> CoA + 3-Oxohexanoyl-CoA (R01177, EC 2.3.1.9). Catalysed by acetyl-CoA C-acetyltransferase: AOB57_006540.
  Acetoacetyl-CoA <=> Acetyl-CoA. 2 Acetyl-CoA <=> CoA + Acetoacetyl-CoA (R00238, EC 2.3.1.9). Catalysed by acetyl-CoA C-acetyltransferase: AOB57_006540.
